MJR8396C (wtscott31/megasphaera-mjr8396c-gem): ethanolamine utilization
Organism: an organism or community that the file does not name
23 reactions and 10 genes.

- ATP + Acetate <=> ADP + Acetylphosphate in the cytosol. ATP:acetate phosphotransferase (EC 2.7.2.1), encoded by KQ958172_1_30.
- Phosphate + Acetyl-CoA <=> CoA + Acetylphosphate in the cytosol. acetyl-CoA:phosphate acetyltransferase (EC 2.3.1.8), encoded by KQ958144_1_84 or KQ958144_1_85 or KQ958198_1_57.
- NAD + Ethanol <=> H+ + NADH + Acetaldehyde in the cytosol. Ethanol:NAD+ oxidoreductase (EC 1.1.1.1), encoded by KQ958206_1_190.
- NAD + CoA + Acetaldehyde <=> H+ + NADH + Acetyl-CoA in the cytosol. acetaldehyde:NAD+ oxidoreductase (CoA-acetylating) (EC 1.2.1.10), encoded by KQ958150_1_6.
- NAD + Glycerol <=> H+ + NADH + D-Glyceraldehyde in the cytosol. Glycerol:NAD+ oxidoreductase (EC 1.1.1.21), encoded by KQ958145_1_23 or KQ958145_1_24 or KQ958172_1_21 or KQ958206_1_190 or KQ958211_1_16.
- NAD + CoA + Butanal <=> H+ + NADH + Butyryl-CoA in the cytosol. butanal:NAD+ oxidoreductase (CoA-acylating) (EC 1.2.1.10), encoded by KQ958150_1_6.
- ATP + Propionate <=> ADP + Propionyl phosphate in the cytosol. ATP:propanoate phosphotransferase (EC 2.7.2.15, 2.7.2.1), encoded by KQ958172_1_30.
- NAD + Retinol <=> H+ + NADH + Retinal in the cytosol. Retinol:NAD+ oxidoreductase (EC 1.1.1.1), encoded by KQ958206_1_190.
- NADH + Mevaldate => NAD + Mevalonic acid in the cytosol. (R)-Mevalonate:NAD+ oxidoreductase (EC 1.1.1.1), encoded by KQ958206_1_190.
- H+ + NADH + Propanal <=> NAD + Optal in the cytosol. Propane-1,3-diol:NAD+ 1-oxidoreductase (EC 1.1.1.1), encoded by KQ958206_1_190.
- NAD + 2-phenylethanol <=> H+ + NADH + alpha-Tolualdehyde in the cytosol. Phenylethylalcohol:NAD+ oxidoreductase (EC 1.1.1.1), encoded by KQ958206_1_190.
- NAD + Tyrosol <=> H+ + NADH + 4-Hydroxyphenylacetaldehyde in the cytosol. 4-Hydroxyphenylethanol:NAD+ oxidoreductase (EC 1.1.1.1), encoded by KQ958206_1_190.
- NAD + 5beta-Cholestane-3alpha,7alpha,26-triol <=> H+ + NADH + 3alpha,7alpha-Dihydroxy-5beta-cholestan-26-al in the cytosol. rxn03282 (EC 1.1.1.1), encoded by KQ958206_1_190.
- NAD + 3,4-Dihydroxyphenylethyleneglycol <=> H+ + NADH + 3,4-Dihydroxymandelaldehyde in the cytosol. 3,4-Dihydroxyphenylethyleneglycol:NAD+ oxidoreductase (EC 1.1.1.1), encoded by KQ958206_1_190.
- NAD + Isoamyl alcohol <=> H+ + NADH + 3-Methylbutanal in the cytosol. 3-Methylbutanol:NAD(P) oxidoreductase (EC 1.1.1.1), encoded by KQ958206_1_190.
- NAD + 1-Naphthalenemethanol <=> H+ + NADH + 1-Naphthaldehyde in the cytosol. 1-hydroxymethylnaphthalene:NAD+ oxidoreductase (EC 1.1.1.1), encoded by KQ958206_1_190.
- NAD + (2-Naphthyl)methanol <=> H+ + NADH + 2-Naphthaldehyde in the cytosol. (2-naphthyl)methanol:NAD+ oxidoreductase (EC 1.1.1.1), encoded by KQ958206_1_190.
- H+ + NADH + Chloral hydrate => H2O + NAD + Trichloroethanol in the cytosol. Trichloroethanol:NAD+ oxidoreductase (EC 1.1.1.1), encoded by KQ958206_1_190.
- H+ + NADH + Aldophosphamide <=> NAD + Alcophosphamide in the cytosol. alcophosphamide:NAD+ oxidoreductase (EC 1.1.1.1), encoded by KQ958206_1_190.
- NAD + 2-Phenyl-1,3-propanediol monocarbamate <=> H+ + NADH + 3-Carbamoyl-2-phenylpropionaldehyde in the cytosol. 2-phenyl-1,3-propanediol monocarbamate:NAD+ oxidoreductase (EC 1.1.1.1), encoded by KQ958206_1_190.
- NAD + 4-Hydroxy-5-phenyltetrahydro-1,3-oxazin-2-one <=> H+ + NADH + 5-Phenyl-1,3-oxazinane-2,4-dione in the cytosol. 4-hydroxy-5-phenyltetrahydro-1,3-oxazin-2-one:NAD+ oxidoreductase (EC 1.1.1.1), encoded by KQ958206_1_190.
- NAD + trans-3-Chloro-2-propene-1-ol <=> H+ + NADH + 3-Chloroallyl aldehyde in the cytosol. trans-3-Chloro-2-propene-1-ol:NAD+ oxidoreductase (EC 1.1.1.1), encoded by KQ958206_1_190.
- NAD + cis-3-Chloro-2-propene-1-ol <=> H+ + NADH + cis-3-Chloroallyl aldehyde in the cytosol. cis-3-Chloro-2-propene-1-ol:NAD+ oxidoreductase (EC 1.1.1.1), encoded by KQ958206_1_190.

Genes: KQ958150_1_6, KQ958144_1_84, KQ958144_1_85, KQ958198_1_57, KQ958172_1_30, KQ958206_1_190, KQ958145_1_23, KQ958145_1_24, KQ958172_1_21, KQ958211_1_16